Parabacteroides distasonis ATCC 8503 (maitevs/proyecto_redes): Folate Metabolism
Organism: Parabacteroides distasonis ATCC 8503
16 reactions and 18 genes.
The model file names no subsystems; reactions are grouped by the subsystem or pathway that their identifiers have in BiGG, VMH, KEGG or MetaCyc, so a group may be only a fragment of its pathway.

reaction | equation | compartment | EC | gene rule | PMID
Glutamate formiminotransferase (EC 2.1.2.5) @ Glutamate formyltransferase | L-glutamate + 5-Formiminotetrahydrofolate ⇌ 5,6,7,8-Tetrahydrofolate + N-formimino glutamate | cytosol | - | 435591.18.peg.3720 | -
TetrahydrofolateL-glutamate gamma-ligase (ADP-forming) | ATP-energy + L-glutamate + 5,6,7,8-Tetrahydrofolate → ADP + H+ + phosphate + Tetrahydrofolyl-[Glu](2) | cytosol | 6.3.2.17 | 435591.13.740_11_19.peg | -
Folylpolyglutamate Synthetase | ATP-energy + 4 L-glutamate + 5,6,7,8-Tetrahydrofolate → Pentaglutamyl folate (THF) + ADP + H+ + 3 H2O + phosphate | cytosol | - | 435591.18.peg.712 | -
Formate-Tetrahydrofolate Ligase | ATP-energy + Formate + 5,6,7,8-Tetrahydrofolate → 10-Formyltetrahydrofolate + ADP + phosphate | cytosol | - | 435591.18.peg.1040 | -
Folylpolyglutamate Synthetase (10Fthf) | 10-Formyltetrahydrofolate + ATP-energy + 4 L-glutamate → 10-formyltetrahydrofolate-[Glu](5) + ADP + H+ + 3 H2O + phosphate | cytosol | - | 435591.18.peg.764 and 435591.18.peg.764 | -
Methenyltetrahydrofolate Cyclohydrolase | H2O + 5,10-Methenyltetrahydrofolate ⇌ 10-Formyltetrahydrofolate + H+ | cytosol | 1.5.1.15, 3.5.4.9 | (435591.18.peg.215 and 435591.18.peg.215) or 435591.18.peg.1040 | -
Methylenetetrahydrofolate reductase NADPH2 | NADP+ + 5-Methyltetrahydrofolate ⇌ H+ + NADPH + 5,10-Methylenetetrahydrofolate | cytosol | - | 435591.18.peg.1818 | -
Methylenetetrahydrofolate Dehydrogenase (NADP) | 5,10-Methylenetetrahydrofolate + NADP+ ⇌ 5,10-Methenyltetrahydrofolate + NADPH | cytosol | 1.5.1.5 | 435591.18.peg.215 and 435591.18.peg.215 | -
Dihydrofolate reductase | 7,8-Dihydrofolate + NADP+ ⇌ Folate + NADPH | cytosol | - | 435591.18.peg.3818 | -
5-Formethyltetrahydrofolate Cyclo-Ligase | 5-formyltetrahydrofolate(2-) + ATP-energy → ADP + 5,10-Methenyltetrahydrofolate + phosphate | cytosol | 6.3.3.2 | 435591.18.peg.199 | -
2-amino-4-hydroxy-6-hydroxymethyldihydropteridine diphosphokinase | 2-Amino-4-hydroxy-6-hydroxymethyl-7,8-dihydropteridine + ATP-energy → 2-Amino-4-hydroxy-6-hydroxymethyl-7,8-dihydropteridine diphosphate + AMP + H+ | cytosol | - | 435591.13.1446.peg or 435591.13.2391.peg | -
Dihydropteroate synthase | 2-Amino-4-hydroxy-6-hydroxymethyl-7,8-dihydropteridine diphosphate + 4-Aminobenzoate → Dihydropteroate + Diphosphate | cytosol | 2.5.1.15 | 435591.13.3327.peg | -
Alkaline phosphatase (Dihydroneopterin) | 7,8-dihydroneopterin 3-triphosphate(4-) + 3 H2O → Dihydroneopterin + 2 H+ + 3 phosphate | cytosol | 3.1.3.1 | 435591.18.peg.3224 or 435591.18.peg.484 or 435591.18.peg.928 or 435591.18.peg.3226 | -
Dihydroneopterin aldolase | Dihydroneopterin → 6-hydroxymethyl dihydropterin + Glycolaldehyde | cytosol | - | 435591.18.peg.5 | -
Meso-diaminopimelate D-dehydrogenase | Meso-2,6-Diaminoheptanedioate + H2O + NADP+ ⇌ H+ + L-2-Amino-6-oxopimelate + NADPH + Ammonium | cytosol | - | 435591.13.2005.peg | -
Formimidoyltransferase cyclodeaminase | 5-Formiminotetrahydrofolate + 2 H+ → 5,10-Methenyltetrahydrofolate + Ammonium | cytosol | 4.3.1.4 | - | -